One subsystem of SRR9206145.asm1 (Gibbons-Lab/2021_microbiome_course_data), a genome-scale metabolic model of an organism or community that the file does not name: 20 reactions and 25 genes.
The model file names no subsystems; reactions are grouped by the subsystem or pathway that their identifiers have in BiGG, VMH, KEGG or MetaCyc, so a group may be only a fragment of its pathway.

1. AADb
   Acetate + ATP <=> Acetyl-adenylate + Diphosphate  (cytosol)
   Genes: k141_15_201

2. AADa
   Acetyl-adenylate + CoA <=> Acetyl-CoA + AMP  (cytosol)
   Genes: k141_15_201

3. Acetaldehyde dehydrogenase (acetylating), EC 1.2.1.10
   Acetaldehyde + CoA + NAD+ <=> Acetyl-CoA + H+ + NADH  (cytosol)
   Genes: k141_15_214
   Rhea 23288, 23289; KEGG R00228; MetaNetX MNXR95210

4. Phosphotransacetylase, EC 2.3.1.8
   Acetyl-CoA + Phosphate <=> Acetyl phosphate + CoA  (cytosol)
   Genes: k141_199_8 or k141_203_11
   Rhea 19521, 19522; KEGG R00230; MetaNetX MNXR103319

5. Acetate kinase, EC 2.7.2.1, 2.7.2.15
   Acetate + ATP <=> Acetyl phosphate + ADP  (cytosol)
   Genes: k141_104_104 or k141_203_10
   Rhea 11352, 11353; KEGG R00315; MetaNetX MNXR95269

6. Succinyl-CoA:acetate CoA transferase, EC 2.8.3.18
   Acetate + Succinyl-CoA <=> Acetyl-CoA + Succinate  (cytosol)
   Genes: k141_162_79
   Rhea 35711, 35712; KEGG R10343; MetaNetX MNXR104636

7. 2-alpha-Hydroxyethylthiamine diphosphate lipoamide
   Hydroxy ethyl Thiamin diphosphate + Lipoamide <=> S-Acetyldihydrolipoamide + Thiamine diphosphate  (cytosol)
   Genes: k141_55_30

8. Acetyl-CoA synthetase, EC 6.2.1.1
   Acetate + ATP + CoA => Acetyl-CoA + AMP + Diphosphate  (cytosol)
   Genes: k141_15_201
   Rhea 23176, 23177; KEGG R00235; MetaNetX MNXR95413

9. Aldose reductase (acetol)
   Acetol cytosol + H+ + NADPH => (S)-Propane-1,2-diol + NADP+  (cytosol)
   Genes: k141_89_128
   MetaNetX MNXR95789

10. D-Lactaldehyde NAD+ oxidoreductase (glutathione-formylating)
   Reduced glutathione + D-Lactaldehyde + NAD+ <=> H+ + (R)-S-Lactoylglutathione + NADH  (cytosol)
   KEGG R03082; MetaNetX MNXR101009

11. Lactate racemase, EC 5.1.2.1
   L-Lactate <=> D-Lactate  (cytosol)
   Rhea 10960, 10961; KEGG R01450; MetaNetX MNXR101281

12. D-lactate dehydrogenase, EC 1.1.1.28
   D-Lactate + NAD+ <=> H+ + NADH + Pyruvate  (cytosol)
   Genes: k141_137_6 or k141_219_58
   Rhea 16369, 16370; KEGG R00704; MetaNetX MNXR101037

13. Pyruvate formate lyase, EC 2.3.1.54
   CoA + Pyruvate => Acetyl-CoA + Formate  (cytosol)
   Genes: k141_154_143 or k141_173_17 or (k141_154_143 and k141_154_144) or (k141_173_17 and k141_173_18)
   Rhea 11844, 11845; KEGG R00212; MetaNetX MNXR102514

14. Pyruvate flavodoxin oxidoreductase, EC 1.2.7.-, 1.2.7.1
   CoA + Flavodoxin (oxidized) - obsolete + H+ + Pyruvate => Acetyl-CoA + CO2 + Flavodoxin (reduced) - obsolete  (cytosol)
   Genes: (k141_37_3 and k141_38_31) or (k141_37_3 and k141_55_31)
   KEGG R10866; MetaNetX MNXR102515

15. Pyruvate oxidase
   H+ + O2 + Phosphate + Pyruvate => Acetyl phosphate + CO2 + Hydrogen peroxide  (cytosol)
   Genes: k141_79_42

16. Sodium transport out via ABC system, EC 3.6.3.15, 3.6.3.7
   ATP [cytosol] + H2O [cytosol] + Sodium [cytosol] => ADP [cytosol] + H+ [cytosol] + Sodium [extracellular space] + Phosphate [cytosol]
   Genes: k141_76_90 or (k141_18_13 and k141_18_14)
   Rhea 14633, 14634; MetaNetX MNXR101802

17. Oxaloacetate decarboxylase, EC 1.1.1.38, 1.1.1.40, 4.1.1.3
   H+ + Oxaloacetate => CO2 + Pyruvate  (cytosol)
   Genes: k141_199_8 or k141_218_30
   Rhea 15641, 15642; KEGG R00217; MetaNetX MNXR102097

18. Oxaloacetate decarboxylase sodium pump
   H+ [cytosol] + 2 Sodium [cytosol] + Oxaloacetate [cytosol] => CO2 [cytosol] + 2 Sodium [periplasm] + Pyruvate [cytosol]
   Genes: k141_157_24 and k141_218_30
   MetaNetX MNXR102098

19. Alcohol dehydrogenase  reverse rxn  acetaldehyde   ethanol, EC 1.1.1.1, 1.1.1.71
   Acetaldehyde + H+ + NADH <=> Ethanol + NAD+  (cytosol)
   Genes: k141_15_190 or k141_15_214
   Rhea 25290, 25291; KEGG R00754; MetaNetX MNXR95725

20. Alcohol dehydrogenase (ethanol), EC 1.1.1.1, 1.1.1.71
   Ethanol + NAD+ <=> Acetaldehyde + H+ + NADH  (cytosol)
   Genes: k141_15_190 or k141_15_214
   Rhea 25290, 25291; KEGG R00754; MetaNetX MNXR95725

Genes: k141_15_201, k141_15_214, k141_104_104, k141_203_10, k141_55_30, k141_15_190, k141_89_128, k141_137_6, k141_219_58, k141_76_90, k141_18_13, k141_18_14, k141_199_8, k141_218_30, k141_157_24, k141_154_143, k141_173_17, k141_154_144, k141_173_18, k141_37_3, k141_38_31, k141_55_31, k141_203_11, k141_79_42, k141_162_79

Subsystem: Pyruvate metabolism